One subsystem of iCEL1314 (mxl6w94/C.elegans-longevity-simulation), a genome-scale metabolic model of Caenorhabditis elegans: 20 reactions and 28 genes.
The model file names no subsystems; reactions are grouped by the subsystem or pathway that their identifiers have in BiGG, VMH, KEGG or MetaCyc, so a group may be only a fragment of its pathway.

1. ATP:1-phosphatidyl-1D-myo-inositol-5-phosphate 4-phosphotransferase, EC 2.7.1.149
   ATP + 1-Phosphatidyl-1D-myo-inositol 5-phosphate -> H+ + phosphatidylinositol 4,5-bisphosphate + ADP  (cytosol)
   Genes: ppk-2 [WBGene00004088]

2. Phosphatidyl-myo-inositol-4,5-bisphosphate 4-phosphohydrolase, EC 3.1.3.36
   H2O + phosphatidylinositol 4,5-bisphosphate -> Phosphate + 1-Phosphatidyl-1D-myo-inositol 4-phosphate  (cytosol)
   Genes: inpp-1 [WBGene00012016] or ocrl-1 [WBGene00007620] or unc-26 [WBGene00006763]

3. ATP:1-phosphatidyl-1D-myo-inositol-4-phosphate 5-phosphotransferase, EC 2.7.1.68
   1-Phosphatidyl-1D-myo-inositol 4-phosphate + ATP -> phosphatidylinositol 4,5-bisphosphate + ADP + H+  (cytosol)
   Genes: ppk-1 [WBGene00004087]

4. 1-Phosphatidyl-1D-myo-inositol-4,5-bisphosphate inositoltrisphosphohydrolase, EC 3.1.4.11
   H2O + phosphatidylinositol 4,5-bisphosphate -> diacylglycerol (phospholipids) + "1D-myo-Inositol 1,4,5-trisphosphate" + H+  (cytosol)
   Genes: plc-1 [WBGene00004036] or plc-2 [WBGene00004037] or plc-3 [WBGene00004038] or plc-4 [WBGene00004039] or egl-8 [WBGene00001177]

5. ATP:1D-myo-inositol-1,4,5-trisphosphate 3-phosphotransferase, EC 2.7.1.127
   "1D-myo-Inositol 1,4,5-trisphosphate" + ATP <-> "1D-myo-Inositol 1,3,4,5-tetrakisphosphate" + ADP + H+  (cytosol)
   Genes: lfe-2 [WBGene00002979]

6. D-myo-Inositol 1,3,4,5-tetrakisphosphate 5-phosphohydrolase, EC 3.1.3.56
   H2O + "1D-myo-Inositol 1,3,4,5-tetrakisphosphate" -> Phosphate + "1D-myo-Inositol 1,3,4-trisphosphate"  (cytosol)
   Genes: C01B10.3 [WBGene00015278] or ipp-5 [WBGene00002146]

7. D-myo-Inositol-1,4,5-trisphosphate 5-phosphohydrolase, EC 3.1.3.56
   H2O + "1D-myo-Inositol 1,4,5-trisphosphate" -> Phosphate + "1D-myo-Inositol 1,4-bisphosphate"  (cytosol)
   Genes: C01B10.3 [WBGene00015278] or ipp-5 [WBGene00002146]

8. inositol-1,4-bisphosphate 1-phosphatase, EC 3.1.3.57
   H2O + "1D-myo-Inositol 1,4-bisphosphate" -> 1D-myo-Inositol 4-phosphate + Phosphate  (cytosol)

9. 1D-myo-Inositol 4-phosphate phosphohydrolase, EC 3.1.3.25
   H2O + 1D-myo-Inositol 4-phosphate -> myo-Inositol + Phosphate  (cytosol)
   Genes: ttx-7 [WBGene00008765] or gpap-1 [WBGene00012390]

10. CDP-diacylglycerol:myo-inositol 3-phosphatidyltransferase, EC 2.7.8.11
   myo-Inositol + CDP diacylglycerol <-> CMP + H+ + Phosphatidylinositol  (cytosol)
   Genes: pisy-1 [WBGene00012897]

11. ATP:1-Phosphatidyl-1D-myo-inositol 4-phosphotransferase, EC 2.7.1.67
   Phosphatidylinositol + ATP -> H+ + 1-Phosphatidyl-1D-myo-inositol 4-phosphate + ADP  (cytosol)
   Genes: C56A3.8 [WBGene00008346] or ZC8.6 [WBGene00022501] or pifk-1A [WBGene00013557] or pifk-1B [WBGene00018076]

12. ATP:1-phosphatidyl-1D-myo-inositol-4-phosphate 3-phosphotransferase, EC 2.7.1.154
   1-Phosphatidyl-1D-myo-inositol 4-phosphate + ATP -> phosphatidylinositol-3,4-bisphosphate + ADP + H+  (cytosol)
   Genes: piki-1 [WBGene00009552]

13. 1-phosphatidyl-1D-myo-inositol-3,4-bisphosphate 4-phosphohydrolase, EC 3.1.3.66
   H2O + phosphatidylinositol-3,4-bisphosphate -> Phosphate + 1-Phosphatidyl-1D-myo-inositol 3-phosphate  (cytosol)
   Genes: inpp-4B [WBGene00010975]

14. 1-Phosphatidyl-1D-myo-inositol 3-phosphate 3-phosphohydrolase, EC 3.1.3.64
   H2O + 1-Phosphatidyl-1D-myo-inositol 3-phosphate -> Phosphate + Phosphatidylinositol  (cytosol)
   Genes: mtm-3 [WBGene00003476]

15. ATP:1-phosphatidyl-1D-myo-inositol 3-phosphotransferase, EC 2.7.1.137
   Phosphatidylinositol + ATP -> H+ + 1-Phosphatidyl-1D-myo-inositol 3-phosphate + ADP  (cytosol)
   Genes: vps-34 [WBGene00006932]

16. ATP:1-phosphatidyl-1D-myo-inositol-3-phosphate 5-phosphotransferase, EC 2.7.1.150
   1-Phosphatidyl-1D-myo-inositol 3-phosphate + ATP -> H+ + 1-phosphatidyl-1D-myo-inositol 3,5-bisphosphate(5-) + ADP  (cytosol)
   Genes: ppk-3 [WBGene00004089]

17. phosphatidylinositol phospholipase C, EC 3.1.4.11
   H2O + Phosphatidylinositol -> diacylglycerol (phospholipids) + 1D-myo-Inositol 1-phosphate + H+  (cytosol)
   Genes: plc-1 [WBGene00004036] or plc-2 [WBGene00004037] or plc-3 [WBGene00004038] or plc-4 [WBGene00004039] or egl-8 [WBGene00001177]

18. 1D-myo-Inositol 1-phosphate phosphohydrolase, EC 3.1.3.25
   H2O + 1D-myo-Inositol 1-phosphate -> myo-Inositol + Phosphate  (cytosol)
   Genes: ttx-7 [WBGene00008765] or gpap-1 [WBGene00012390]

19. ATP:1-phosphatidyl-1D-myo-inositol-4,5-bisphosphate 3-phosphotransferase, EC 2.7.1.153
   phosphatidylinositol 4,5-bisphosphate + ATP -> H+ + phosphatidylinositol-3,4,5-trisphosphate + ADP  (cytosol)
   Genes: age-1 [WBGene00000090] and aap-1 [WBGene00000001]

20. phosphatidylinositol-3,4,5-trisphosphate 3-phosphatase, EC 3.1.3.67
   phosphatidylinositol-3,4,5-trisphosphate + H2O -> Phosphate + phosphatidylinositol 4,5-bisphosphate  (cytosol)
   Genes: daf-18 [WBGene00000913]

Subsystem: Inositol phosphate metabolism